One subsystem of BIGb0393 (Mvgnu/glyclact), a genome-scale metabolic model of an organism or community that the file does not name: 29 reactions and 18 genes.
The model file names no subsystems; reactions are grouped by the subsystem or pathway that their identifiers have in BiGG, VMH, KEGG or MetaCyc, so a group may be only a fragment of its pathway.

1. Acetaldehyde reversible transport
   Acetaldehyde [extracellular space] <=> Acetaldehyde [cytosol]
   Genes: none (spontaneous)

2. N-acetyl-D-mannosamine transport via PTS
   N-Acetyl-D-mannosamine [extracellular space] + Phosphoenolpyruvate [cytosol] => N-Acetyl-D-mannosamine 6-phosphate [cytosol] + Pyruvate [cytosol]
   Genes: MLEJPJDI_04093

3. 2 oxoglutarate reversible transport via symport
   2-Oxoglutarate [extracellular space] + H+ [extracellular space] => 2-Oxoglutarate [cytosol] + H+ [cytosol]
   Genes: MLEJPJDI_04376

4. Benzoate transport (diffusion)
   Benzoate [extracellular space] <=> Benzoate [cytosol]
   Genes: none (spontaneous)

5. Choline transport via proton symport
   Choline [extracellular space] + H+ [extracellular space] => Choline [cytosol] + H+ [cytosol]
   Genes: MLEJPJDI_04091

6. Citrate reversible transport via symport
   Citrate [extracellular space] + H+ [extracellular space] => Citrate [cytosol] + H+ [cytosol]
   Genes: MLEJPJDI_02442

7. L cysteine reversible transport via proton symport
   L-Cysteine [extracellular space] + H+ [extracellular space] => L-Cysteine [cytosol] + H+ [cytosol]
   Genes: MLEJPJDI_03723

8. Deoxyribose transport via ABC system
   ATP [cytosol] + Deoxyribose [extracellular space] + H2O [cytosol] => ADP [cytosol] + Deoxyribose [cytosol] + H+ [cytosol] + Phosphate [cytosol]
   Genes: MLEJPJDI_00430 and MLEJPJDI_00431 and MLEJPJDI_04808

9. Iron  II  transport
   Fe2+ [extracellular space] => Fe2+ [cytosol]
   Genes: MLEJPJDI_00846 or MLEJPJDI_03262 or MLEJPJDI_04059

10. D-glucose transport in via proton symport
   D-Glucose [extracellular space] + H+ [extracellular space] => D-Glucose [cytosol] + H+ [cytosol]
   Genes: MLEJPJDI_02926

11. Guanine transport
   Guanine [extracellular space] <=> Guanine [cytosol]
   Genes: MLEJPJDI_03034

12. H2O transport via diffusion
   H2O [extracellular space] <=> H2O [cytosol]
   Genes: MLEJPJDI_02926 (can also be spontaneous)

13. Sodium transport (uniport)
   Sodium [extracellular space] => Sodium [cytosol]
   Genes: MLEJPJDI_02926

14. Sodium proton antiporter  HNA is 11
   H+ [extracellular space] + Sodium [cytosol] => H+ [cytosol] + Sodium [extracellular space]
   Genes: MLEJPJDI_01743

15. L proline reversible transport via proton symport
   H+ [extracellular space] + L-Proline [extracellular space] => H+ [cytosol] + L-Proline [cytosol]
   Genes: MLEJPJDI_04381

16. Pyruvate transport in via proton symport
   H+ [extracellular space] + Pyruvate [extracellular space] => H+ [cytosol] + Pyruvate [cytosol]
   Genes: MLEJPJDI_02615

17. Spermidine transport in via proton antiport
   H+ [extracellular space] + Spermidine [cytosol] => H+ [cytosol] + Spermidine [extracellular space]
   Genes: MLEJPJDI_00600 or MLEJPJDI_02983

18. Thymine reversible transport via facilated diffusion
   Thymine [extracellular space] <=> Thymine [cytosol]
   Genes: MLEJPJDI_03034

19. Uracil transport via facilated diffusion
   Uracil [extracellular space] <=> Uracil [cytosol]
   Genes: MLEJPJDI_03034

20. Urea transport via facilitate diffusion
   Urea [extracellular space] <=> Urea [cytosol]
   Genes: MLEJPJDI_02926

Boundary reactions, extracellular space, both ways: L Arabinitol; L-Lysine; Nicotinate; Octadecenoate (n-C18:1); Protoheme; L-Phenylalanine; D-Xylose; L-Homoserine.

Boundary reactions, cytosol, both ways: Phenylacetaldehyde.

Genes: MLEJPJDI_04093, MLEJPJDI_04376, MLEJPJDI_04091, MLEJPJDI_02442, MLEJPJDI_03723, MLEJPJDI_00430, MLEJPJDI_00431, MLEJPJDI_04808, MLEJPJDI_00846, MLEJPJDI_03262, MLEJPJDI_04059, MLEJPJDI_02926, MLEJPJDI_03034, MLEJPJDI_01743, MLEJPJDI_04381, MLEJPJDI_02615, MLEJPJDI_00600, MLEJPJDI_02983

Subsystem: Transport, extracellular